COA SYNTHESIS in Pediococcus pentosaceus ATCC 25745
Subsystem of Pediococcus pentosaceus ATCC 25745 (saranicolesousa/Project), a genome-scale metabolic model of Pediococcus pentosaceus ATCC 25745. It holds 4 reactions and 4 genes.
The model file names no subsystems; reactions are grouped by the subsystem or pathway that their identifiers have in BiGG, VMH, KEGG or MetaCyc, so a group may be only a fragment of its pathway.

1. 2 dehydropantoate formaldehyde lyase 3 methyl 2 oxobutanoate forming
   2-Dehydropantoate <-> 3-methyl-2-oxobutanoate + formaldehyde  (cytoplasm)
   Genes: g.647.peg.806

2. ATP:pantothenate 4-phosphotransferase Pantothenate and CoA biosynthesis EC:2.7.1.33
   ATP + pantetheine <-> H+ + ADP + Pantetheine 4'-phosphate  (cytoplasm)
   Genes: g.647.peg.1235

3. Phosphopantetheine adenylyltransferase (EC 2.7.7.3)
   H+ + ATP + Pantetheine 4'-phosphate -> Diphosphate + Dephospho-CoA  (cytoplasm)
   Genes: 278197.10.peg.1012

4. (R)-4-Phosphopantothenate:L-cysteine ligase EC:6.3.2.5
   CTP + L-cysteine + D-4'-Phosphopantothenate -> H+ + Diphosphate + CMP + N-((R)-4-Phosphopantothenoyl)-L-cysteine  (cytoplasm)
   Genes: g.647.peg.1014

Genes: g.647.peg.806, 278197.10.peg.1012, g.647.peg.1235, g.647.peg.1014